Pathway: Mycolic acid biosynthesis - Chlamydia trachomatis RC-J/971
KEGG pathway cttj00074
Organism: Chlamydia trachomatis RC-J/971 (Prokaryotes > Bacteria > Chlamydiota > Chlamydia)
The steps and any description are KEGG's general ones. This genome's genes are matched to them by orthology.
Class: Metabolism > Lipid metabolism

## Reactions
Malonyl-CoA + Acyl-carrier protein => Malonyl-[acyl-carrier protein]. Malonyl-CoA + Acyl-carrier protein <=> CoA + Malonyl-[acyl-carrier protein] (R01626, EC 2.3.1.39). Catalysed by [acyl-carrier-protein] S-malonyltransferase: CTRC971_01225.
Apo-[acyl-carrier protein] => Acyl-carrier protein. CoA + Apo-[acyl-carrier protein] <=> Adenosine 3',5'-bisphosphate + Acyl-carrier protein (R01625, EC 2.7.8.7). Catalysed by holo-[acyl-carrier protein] synthase: acpS (CTRC971_00525).

## Other genes on the map
acpP (CTRC971_01215): acyl carrier protein [K02078]
